553174.6 (emmamglass/PATHGENN): Nitrotoluene degradation
Organism: Prevotella melaninogenica ATCC 25845
3 reactions and 1 gene.
The model file names no subsystems; reactions are grouped by the subsystem or pathway that their identifiers have in BiGG, VMH, KEGG or MetaCyc, so a group may be only a fragment of its pathway.
The model names genes by KEGG entries, such as emn:M876_05970. These are probably homologs, not this organism's own genes.

1. rxn07804 (rxn07804_c), EC 1.-.-.-
   Trinitrotoluene + 2 NADPH + 2 H+ <-> 4-Hydroxylamino-2,6-dinitrotoluene + H2O + 2 NADP  (cytosol)
   Genes: emn:M876_05970

2. rxn07807 (rxn07807_c), EC 1.-.-.-
   2 NADH + 2 H+ + Trinitrotoluene <-> H2O + 2 NAD + 4-Hydroxylamino-2,6-dinitrotoluene  (cytosol)
   Genes: emn:M876_05970

3. rxn07832 (rxn07832_c), EC 1.-.-.-
   2 NADH + 2 H+ + Trinitrotoluene <-> 2-Hydroxylamino-4,6-dinitrotoluene + H2O + 2 NAD  (cytosol)
   Genes: emn:M876_05970